Arnold2014_WT_cold_Loopless_100140 (HAHerrmann/FluxSamplingCol0Fum2): pyrophosphate recycling
Organism: Arabidopsis thaliana
3 reactions and 9 genes.

1. inorganic PPiase (PPiase_h), EC 3.6.1.1
   Diphosphate, Pyrophosphate + H2O, water => 2 Orthophosphate  (chloroplast)
   Genes: PPa6

2. inorganic PPiase (PPIase_c), EC 3.6.1.1
   Diphosphate, Pyrophosphate + H2O, water => H+, proton + 2 Orthophosphate  (cytosol)
   Genes: PPa3 or PPa1 or PPa4 or PPa2 Closed in the default model.

3. PPi-dep.  Phosphofructokinase (PPIF6PK_c), EC 2.7.1.90
   Fructose 6-phosphate + Diphosphate, Pyrophosphate <=> Fructose 1,6-bisphosphate + H+, proton + Orthophosphate  (cytosol)
   Genes: AT1G20950 or AT1G76550 or AT1G12000 or MEE51